AGORA2 Neisseria mucosa ATCC 25996: Lipopolysaccharide biosynthesis
Organism: Neisseria mucosa ATCC 25996
30 reactions and 18 genes.
Reactions are grouped by the subsystem they have in other AGORA2 strains.

1. 3-deoxy-D-manno-octulosonic-acid 8-phosphate synthease, reversible (KDOPSr), EC 2.5.1.55
   D-Arabinose 5-phosphate + H2O + Phosphoenolpyruvate <=> 3-Deoxy-D-manno-octulosonate 8-phosphate + phosphate  (cytoplasm)
   Genes: g.2185.peg.1137
   MetaNetX MNXR3176

2. 3-deoxy-manno-octulosonate-8-phosphatase (KDOPP), EC 3.1.3.45
   H2O + 3-Deoxy-D-manno-octulosonate 8-phosphate => 3-Deoxy-D-manno-2-octulosonate + phosphate  (cytoplasm)
   Genes: g.2185.peg.1995
   MetaNetX MNXR3175

3. 3-deoxy-manno-octulosonate cytidylyltransferase (KDOCT2), EC 2.7.7.38
   CTP + 3-Deoxy-D-manno-2-octulosonate => CMP-3-deoxy-D-manno-octulosonate + Diphosphate  (cytoplasm)
   Genes: g.2185.peg.1699 or g.2185.peg.2559
   MetaNetX MNXR69298

4. 3-deoxy-D-manno-octulosonic acid transferase (CDOSKT), EC 2.4.99.13
   CMP-3-deoxy-D-manno-octulosonate + KDO-lipid IV(A) <=> CMP + H+ + KDO(2)-lipid IV(A)  (cytoplasm)
   Genes: g.2185.peg.1780
   MetaNetX MNXR3620

5. Endotoxin Synthesis (lauroyl transferase) (EDTXS1), EC 2.3.1.-
   Dodecanoyl-ACP (n-C12:0ACP) + KDO(2)-lipid IV(A) => acyl carrier protein + KDO(2)-lipid IV(A) with laurate  (cytoplasm)
   Genes: g.2185.peg.2179 or g.2185.peg.1973
   MetaNetX MNXR37169

6. Endotoxin Synthesis (myristoyl transferase) (EDTXS2), EC 2.3.1.-
   KDO(2)-lipid IV(A) with laurate + Myristoyl-ACP (n-C14:0ACP) => acyl carrier protein + KDO(2)-lipid (A)  (cytoplasm)
   MetaNetX MNXR26675

7. heptosyltransferase I (LPS core synthesis) (HEPT1), EC 2.4.1.-
   ADP-L-glycero-D-manno-heptose + KDO(2)-lipid (A) => ADP + H+ + heptosyl-kdo2-lipidA  (cytoplasm)
   Genes: g.2185.peg.411
   MetaNetX MNXR2941

8. heptosyltransferase II (LPS core synthesis) (HEPT2), EC 2.4.1.-
   ADP-L-glycero-D-manno-heptose + heptosyl-kdo2-lipidA => ADP + H+ + heptosyl-heptosyl-kdo2-lipidA  (cytoplasm)
   Genes: g.2185.peg.2510
   MetaNetX MNXR2942

9. LPS heptose kinase I (LPS core synthesis) (HEPK1), EC 2.7.1.166
   ATP + heptosyl-heptosyl-kdo2-lipidA => ADP + H+ + phospho-heptosyl-heptosyl-kdo2-lipidA  (cytoplasm)
   MetaNetX MNXR69227

10. heptosyltransferase III (LPS core synthesis) (HEPT3), EC 2.4.1.-
   ADP-L-glycero-D-manno-heptose + phospho-heptosyl-heptosyl-kdo2-lipidA => ADP + H+ + heptosyl-phospho-heptosyl-heptosyl-kdo2-lipidA  (cytoplasm)
   Genes: g.2185.peg.2264
   MetaNetX MNXR83108

11. LPS heptose kinase II (LPS core synthesis) (HEPK2), EC 2.7.1.167
   ATP + heptosyl-phospho-heptosyl-heptosyl-kdo2-lipidA => ADP + H+ + phospho-heptosyl-phospho-heptosyl-heptosyl-kdo2-lipidA  (cytoplasm)
   MetaNetX MNXR69228

12. 3-deoxy-D-manno-octulosonic acid transferase III (LPS core biosynthesis) (MOAT3C), EC 2.4.99.12
   CMP-3-deoxy-D-manno-octulosonate + phospho-heptosyl-phospho-heptosyl-heptosyl-kdo2-lipidA => CMP + H+ + kdo-phospho-heptosyl-phospho-heptosyl-heptosyl-kdo2-lipidA  (cytoplasm)
   MetaNetX MNXR69478

13. rhamnosyltransferase I (LPS core biosynthesis) (RHAT1), EC 2.4.1.-
   dTDP-L-rhamnose + kdo-phospho-heptosyl-phospho-heptosyl-heptosyl-kdo2-lipidA => dTDP + H+ + inner core oligosaccharide lipid A (E coli)  (cytoplasm)
   MetaNetX MNXR94267

14. glucosyltransferase I (LPS core synthesis) (GLCTR1), EC 2.4.1.-
   inner core oligosaccharide lipid A (E coli) + UDPglucose => glucosyl-inner core oligosaccharide lipid A + H+ + UDP  (cytoplasm)
   MetaNetX MNXR94192

15. galactosyltransferase I (LPS core synthesis) (GALT1), EC 2.4.1.-
   glucosyl-inner core oligosaccharide lipid A + UDPglucose => galactosyl-glucosyl-inner core oligosaccharide lipid A + H+ + UDP  (cytoplasm)
   MetaNetX MNXR69104

16. glucosyltransferase II (LPS core synthesis) (GLCTR2), EC 2.4.1.-
   galactosyl-glucosyl-inner core oligosaccharide lipid A + UDPglucose => glucosyl-galactosyl-glucosyl-inner core oligosaccharide lipid A + H+ + UDP  (cytoplasm)
   MetaNetX MNXR69158

17. glucosyltransferase III (LPS core synthesis) (GLCTR3), EC 2.4.1.-
   glucosyl-galactosyl-glucosyl-inner core oligosaccharide lipid A + UDPglucose => glucosyl-glucosyl-galactosyl-glucosyl-inner core oligosaccharide lipid A + H+ + UDP  (cytoplasm)
   MetaNetX MNXR69159

18. heptosyltransferase IV (LPS core synthesis) (HEPT4), EC 2.4.1.56
   ADP-L-glycero-D-manno-heptose + glucosyl-glucosyl-galactosyl-glucosyl-inner core oligosaccharide lipid A => ADP + core oligosaccharide lipid A + H+  (cytoplasm)
   MetaNetX MNXR83109

19. 3-deoxy-D-manno-octulosonic acid transferase (MOAT), EC 2.4.99.12
   CMP-3-deoxy-D-manno-octulosonate + 2,3,23-Tetrakis(beta-hydroxymyristoyl)-D-glucosaminyl-1,6-beta-D-glucosamine 1,4-bisphosphate => CMP + H+ + KDO-lipid IV(A)  (cytoplasm)
   Genes: g.2185.peg.1780
   MetaNetX MNXR3619

20. sedoheptulose 7-phosphate isomerase (reversible) (S7PIr), EC 5.3.1.-
   Sedoheptulose 7-phosphate <=> D-Glycero-D-manno-heptose 7-phosphate  (cytoplasm)
   MetaNetX MNXR19002

21. D-glycero-D-manno-heptose 7-phosphate kinase (GMHEPK), EC 2.7.1.167, 2.7.7.70
   ATP + D-Glycero-D-manno-heptose 7-phosphate => ADP + D-Glycero-D-manno-heptose 1,7-bisphosphate + H+  (cytoplasm)
   MetaNetX MNXR58824

22. D-glycero-D-manno-heptose 1,7-bisphosphate phosphatase (GMHEPPA), EC 3.1.3.82, 3.1.3.83
   D-Glycero-D-manno-heptose 1,7-bisphosphate + H2O => D-Glycero-D-manno-heptose 1-phosphate + phosphate  (cytoplasm)
   Genes: g.2185.peg.1485
   MetaNetX MNXR2786

23. D-glycero-D-manno-hepose 1-phosphate adenyltransferase (GMHEPAT), EC 2.7.1.167, 2.7.7.70
   ATP + D-Glycero-D-manno-heptose 1-phosphate + H+ => ADP-D-glycero-D-manno-heptose + Diphosphate  (cytoplasm)
   MetaNetX MNXR74523

24. ADP-D-glycero-D-manno-heptose epimerase (AGMHE), EC 5.1.3.20
   ADP-D-glycero-D-manno-heptose => ADP-L-glycero-D-manno-heptose  (cytoplasm)
   Genes: g.2185.peg.1925
   MetaNetX MNXR74422

25. dTDP-4-dehydrorhamnose reductase, reversible (TDPDRRr), EC 1.1.1.133
   dTDP-4-dehydro-6-deoxy-L-mannose(2-) + H+ + NADPH <=> dTDP-L-rhamnose + NADP+  (cytoplasm)
   Genes: g.2185.peg.376 or g.2185.peg.376
   MetaNetX MNXR69950

26. UDP-3-O-acetylglucosamine deacetylase (UHGADA), EC 3.5.1.108
   H2O + UDP-3-O-(3-hydroxytetradecanoyl)-N-acetylglucosamine => Acetate + UDP-3-O-(3-hydroxytetradecanoyl)-D-glucosamine  (cytoplasm)
   Genes: g.2185.peg.682
   MetaNetX MNXR56025

27. UDP-3-O-(3-hydroxymyristoyl)glucosamine acyltransferase (U23GAAT), EC 2.3.1.191
   (R)-3-Hydroxytetradecanoyl-[acyl-carrier protein] + UDP-3-O-(3-hydroxytetradecanoyl)-D-glucosamine => acyl carrier protein + H+ + UDP-2,3-bis(3-hydroxytetradecanoyl)glucosamine  (cytoplasm)
   Genes: g.2185.peg.2306
   MetaNetX MNXR38093

28. Lipid A disaccaride synthase (LPADSS), EC 2.4.1.182
   2,3-Bis(3-hydroxytetradecanoyl)-beta-D-glucosaminyl 1-phosphate + UDP-2,3-bis(3-hydroxytetradecanoyl)glucosamine => H+ + Lipid A Disaccharide + UDP  (cytoplasm)
   Genes: g.2185.peg.821
   MetaNetX MNXR55674

29. Tetraacyldisaccharide 4kinase (TDSK), EC 2.7.1.130
   ATP + Lipid A Disaccharide => ADP + H+ + 2,3,23-Tetrakis(beta-hydroxymyristoyl)-D-glucosaminyl-1,6-beta-D-glucosamine 1,4-bisphosphate  (cytoplasm)
   Genes: g.2185.peg.1118
   MetaNetX MNXR5010

30. UDP-sugar hydrolase (USHD), EC 3.6.1.45
   H2O + UDP-2,3-bis(3-hydroxytetradecanoyl)glucosamine => 2 H+ + 2,3-Bis(3-hydroxytetradecanoyl)-beta-D-glucosaminyl 1-phosphate + UMP  (cytoplasm)
   Genes: g.2185.peg.1079
   MetaNetX MNXR5314